Cardiolipin Biosynthesis CL(15:0/a-15:0/16:0/22:0) (SMP0222325)

Organism: Homo sapiens
Category: Metabolite Pathway / Metabolic

Summary:
Cardiolipin (CL) is an important component of the inner mitochondrial membrane where it constitutes about 20% of the total lipid composition. It is essential for the optimal function of numerous enzymes that are involved in mitochondrial energy metabolism (Wikipedia). Cardiolipin biosynthesis occurs mainly in the mitochondria, but there also exists an alternative synthesis route for CDP-diacylglycerol that takes place in the endoplasmic reticulum. This second route may supplement this pathway. All membrane-localized enzymes are coloured dark green in the image. First, dihydroxyacetone phosphate (or glycerone phosphate) from glycolysis is used by the cytosolic enzyme glycerol-3-phosphate dehydrogenase [NAD(+)] to synthesize sn-glycerol 3-phosphate. Second, the mitochondrial outer membrane enzyme glycerol-3-phosphate acyltransferase esterifies an acyl-group to the sn-1 position of sn-glycerol 3-phosphate to form 1-acyl-sn-glycerol 3-phosphate (lysophosphatidic acid or LPA). Third, the enzyme 1-acyl-sn-glycerol-3-phosphate acyltransferase converts LPA into phosphatidic acid (PA or 1,2-diacyl-sn-glycerol 3-phosphate) by esterifying an acyl-group to the sn-2 position of the glycerol backbone. PA is then transferred to the inner mitochondrial membrane to continue cardiolipin synthesis. Fourth, magnesium-dependent phosphatidate cytidylyltransferase catalyzes the conversion of PA into CDP-diacylglycerol. Fifth, CDP-diacylglycerol--glycerol-3-phosphate 3-phosphatidyltransferase synthesizes phosphatidylglycerophosphate (PGP). Sixth, phosphatidylglycerophosphatase and protein-tyrosine phosphatase dephosphorylates PGP to form phosphatidylglycerol (PG). Last, cardiolipin synthase catalyzes the synthesis of cardiolipin by transferring a phosphatidyl group from a second CDP-diacylglycerol to PG. It requires a divalent metal cation cofactor.

Proteins:
Glycerol-3-phosphate dehydrogenase [NAD(+)], cytoplasmic (GPD1, P21695); 1-Acyl-sn-glycerol-3-phosphate acyltransferase epsilon (AGPAT5, Q9NUQ2); Phosphatidate cytidylyltransferase 2 (CDS2, O95674); CDP-diacylglycerol--glycerol-3-phosphate 3-phosphatidyltransferase, mitochondrial (PGS1, Q32NB8); Phosphatidylglycerophosphatase and protein-tyrosine phosphatase 1 (PTPMT1, Q8WUK0); Cardiolipin synthase (CRLS1, Q9UJA2); Glycerol-3-phosphate acyltransferase

Genes in the diagram:
GPAM

Metabolites:
CDP-DG(15:0/15:0); Coenzyme A; Cytidine monophosphate; Cytidine triphosphate; Dihydroxyacetone phosphate; Glycerol 3-phosphate; Hydrogen Ion; LysoPA(15:0/0:0); NAD; NADH; Oleoyl-CoA; PA(15:0/15:0); PG(16:0/16:0); PGP(15:0/15:0); Phosphate; Pyrophosphate; Tetradecanoyl-CoA ; Water

Reactions among these elements:
1. Dihydroxyacetone phosphate + NADH => Glycerol 3-phosphate + NAD; enzyme: Glycerol-3-phosphate dehydrogenase [NAD(+)], cytoplasmic (GPD1)
2. CDP-DG(15:0/15:0) + Glycerol 3-phosphate => PGP(15:0/15:0) + Cytidine monophosphate; enzyme: CDP-diacylglycerol--glycerol-3-phosphate 3-phosphatidyltransferase, mitochondrial

References:
PMID 16678169, PMID 21173190, PMID 22409430, PMID 18238778, PMID 16460752, PMID 24549054, PMID 7772607, PMID 14702039, PMID 17974005